One subsystem of Path2Models BMID000000142581, a genome-scale metabolic model of Listeria monocytogenes SLCC2372: 32 reactions and 41 genes.
The model assigns no subsystems; reactions are grouped by the KEGG pathway of their KEGG reaction, so a group may be only a fragment of its pathway. Arrows are two-way because the pipeline did not curate directions.

1. Acetyl-CoA:acetyl-CoA C-acetyltransferase, EC 2.3.1.16, 2.3.1.9
   CoA + acetoacetyl-CoA(4-) <=> 2 acetyl-CoA(4-)  (intracellular)
   Genes: LMOSLCC2372_1475

2. acetyl-CoA:enzyme N6-(dihydrolipoyl)lysine S-acetyltransferase, EC 2.3.1.12
   dihydrolipoylprotein + acetyl-CoA(4-) <=> CoA + [Dihydrolipoyllysine-residue acetyltransferase] S-acetyldihydrolipoyllysine  (intracellular)
   Genes: LMOSLCC2372_1068 or LMOSLCC2372_1066 or LMOSLCC2372_1067 or LMOSLCC2372_1069 or LMOSLCC2372_1432

3. R03270, EC 1.2.4.1
   H(+) + [Dihydrolipoyllysine-residue acetyltransferase] S-acetyldihydrolipoyllysine + Thiamine diphosphate <=> 2-Hydroxyethyl-ThPP + Enzyme N6-(lipoyl)lysine  (intracellular)
   Genes: LMOSLCC2372_1066 or LMOSLCC2372_1067 or LMOSLCC2372_1068 or LMOSLCC2372_1069 or LMOSLCC2372_1432

4. pyruvate:thiamin diphosphate acetaldehydetransferase (decarboxylating), EC 1.2.4.1, 2.2.1.6, 4.1.1.1
   H(+) + H(+) + pyruvate + Thiamine diphosphate <=> CO(2) + 2-Hydroxyethyl-ThPP  (intracellular)
   Genes: LMOSLCC2372_1066 or LMOSLCC2372_1067 or LMOSLCC2372_2050 or LMOSLCC2372_2051 or LMOSLCC2372_2073 or LMOSLCC2372_1068 or LMOSLCC2372_1069 or LMOSLCC2372_1432

5. (S)-malate:NAD+ oxidoreductase (decarboxylating), EC 1.1.1.38, 1.1.1.39, 1.1.1.40, 4.1.1.3
   NAD(+) + (S)-malate <=> NADH(2-) + CO(2) + pyruvate  (intracellular)
   Genes: LMOSLCC2372_1981

6. Pyruvate:oxygen 2-oxidoreductase (phosphorylating), EC 1.2.3.3
   H(+) + pyruvate + dioxygen + phosphate <=> CO(2) + hydrogen peroxide + acetyl phosphate(2-)  (intracellular)
   Genes: LMOSLCC2372_0734

7. acetyl-CoA:phosphate acetyltransferase, EC 2.3.1.8
   CoA + acetyl phosphate(2-) <=> acetyl-CoA(4-) + phosphate  (intracellular)
   Genes: LMOSLCC2372_2170

8. acetyl-CoA:3-methyl-2-oxobutanoate C-acetyltransferase (thioester-hydrolysing, carboxymethyl-forming), EC 2.3.3.13, 4.1.3.12
   H2O + acetyl-CoA(4-) + 3-methyl-2-oxobutanoate <=> H(+) + CoA + (2S)-2-isopropylmalate(2-)  (intracellular)
   Genes: LMOSLCC2372_2053

9. acetaldehyde:NAD+ oxidoreductase (CoA-acetylating), EC 1.2.1.10
   H(+) + NADH(2-) + acetyl-CoA(4-) <=> CoA + acetaldehyde + NAD(+)  (intracellular)
   Genes: LMOSLCC2372_1699

10. (S)-Lactate:NAD+ oxidoreductase, EC 1.1.1.27
   H(+) + NADH(2-) + pyruvate <=> (S)-lactate + NAD(+)  (intracellular)
   Genes: LMOSLCC2372_0211 or LMOSLCC2372_1596 or LMOSLCC2372_1732

11. (S)-Lactate:ferricytochrome-c 2-oxidoreductase, EC 1.1.2.3
   2 H(+) + pyruvate + 2 ferrocytochrome c <=> (S)-lactate + 2 ferricytochrome c  (intracellular)
   Genes: LMOSLCC2372_0211 or LMOSLCC2372_1596 or LMOSLCC2372_1732

12. (S)-Lactate:oxaloacetate oxidoreductase, EC 1.1.99.7
   pyruvate + (S)-malate <=> (S)-lactate + oxaloacetate  (intracellular)
   Genes: LMOSLCC2372_0211 or LMOSLCC2372_1596 or LMOSLCC2372_1732

13. Pyruvate:carbon-dioxide ligase (ADP-forming), EC 6.4.1.1
   pyruvate + ATP + bicarbonate <=> H(+) + oxaloacetate + ADP + phosphate  (intracellular)
   Genes: LMOSLCC2372_1086

14. oxaloacetate carboxy-lyase (pyruvate-forming), EC 1.1.1.38, 1.1.1.40, 4.1.1.-, 4.1.1.3
   H(+) + oxaloacetate <=> CO(2) + pyruvate  (intracellular)
   Genes: LMOSLCC2372_1086

15. pyruvate:ferredoxin 2-oxidoreductase (CoA-acetylating), EC 1.2.7.-, 1.2.7.1
   H(+) + CO(2) + reduced ferredoxin + acetyl-CoA(4-) <=> CoA + oxidized ferredoxin + pyruvate  (intracellular)
   Genes: LMOSLCC2372_1066 or LMOSLCC2372_1067 or LMOSLCC2372_1068 or LMOSLCC2372_1069 or LMOSLCC2372_1432 or LMOSLCC2372_1467 or LMOSLCC2372_1983 or LMOSLCC2372_0839

16. ATP:pyruvate 2-O-phosphotransferase, EC 2.7.1.40
   pyruvate + ATP <=> H(+) + ADP + phosphoenolpyruvate  (intracellular)
   Genes: LMOSLCC2372_1633 or LMOSLCC2372_1995 or LMOSLCC2372_0414

17. ATP:pyruvate,phosphate phosphotransferase, EC 2.7.9.1
   pyruvate + ATP + phosphate <=> H(+) + diphosphate(3-) + AMP + phosphoenolpyruvate  (intracellular)
   Genes: LMOSLCC2372_1933

18. ATP:pyruvate,water phosphotransferase, EC 2.7.9.2
   H2O + pyruvate + ATP <=> 2 H(+) + AMP + phosphoenolpyruvate + phosphate  (intracellular)
   Genes: LMOSLCC2372_0414 or LMOSLCC2372_1633

19. NTP:pyruvate O2-phosphotransferase, EC 2.7.1.40
   pyruvate + ribonucleoside triphosphate <=> ribonucleoside diphosphate + phosphoenolpyruvate  (intracellular)
   Genes: LMOSLCC2372_1633 or LMOSLCC2372_0414

20. ATP:acetate adenylyltransferase, EC 6.2.1.1
   H(+) + acetate + ATP <=> diphosphate(3-) + acetyl AMP  (intracellular)
   Genes: LMOSLCC2372_2799

21. acetyl adenylate:CoA acetyltransferase, EC 6.2.1.1
   H(+) + AMP + acetyl-CoA(4-) <=> CoA + acetyl AMP  (intracellular)
   Genes: LMOSLCC2372_2799

22. diphosphate:acetate phosphotransferase, EC 2.7.2.12
   acetyl phosphate(2-) + phosphate <=> diphosphate(3-) + acetate  (intracellular)
   Genes: LMOSLCC2372_1163 or LMOSLCC2372_1645

23. ATP:acetate phosphotransferase, EC 2.7.2.1, 2.7.2.15
   acetyl phosphate(2-) + ADP <=> acetate + ATP  (intracellular)
   Genes: LMOSLCC2372_1163 or LMOSLCC2372_1645

24. Acetyl-CoA:propanoate CoA-transferase, EC 2.8.3.1
   acetate + propionyl-CoA(4-) <=> acetyl-CoA(4-) + propionate  (intracellular)
   Genes: LMOSLCC2372_2240

25. Acetyl-CoA:formate C-acetyltransferase, EC 1.97.1.4, 2.3.1.54
   CoA + pyruvate <=> acetyl-CoA(4-) + formate  (intracellular)
   Genes: LMOSLCC2372_1467 or LMOSLCC2372_1983 or LMOSLCC2372_1066 or LMOSLCC2372_1067 or LMOSLCC2372_1068 or LMOSLCC2372_1069 or LMOSLCC2372_1432

26. Acetyl-CoA:carbon-dioxide ligase (ADP-forming), EC 6.4.1.2
   H(+) + malonyl-CoA(5-) + ADP + phosphate <=> acetyl-CoA(4-) + ATP + bicarbonate  (intracellular)
   Genes: LMOSLCC2372_1417 or LMOSLCC2372_1418 or LMOSLCC2372_1635 or LMOSLCC2372_1636

27. Acetate:CoA ligase (ADP-forming), EC 6.2.1.13
   CoA + acetate + ATP <=> acetyl-CoA(4-) + ADP + phosphate  (intracellular)
   Genes: LMOSLCC2372_2799

28. Acetyl phosphate phosphohydrolase, EC 3.6.1.7
   H2O + acetyl phosphate(2-) <=> H(+) + acetate + phosphate  (intracellular)
   Genes: LMOSLCC2372_1442

29. enzyme N6-(dihydrolipoyl)lysine:NAD+ oxidoreductase, EC 1.8.1.4
   H(+) + NADH(2-) + Enzyme N6-(lipoyl)lysine <=> dihydrolipoylprotein + NAD(+)  (intracellular)
   Genes: LMOSLCC2372_1069 or LMOSLCC2372_1432 or LMOSLCC2372_1433 or LMOSLCC2372_1434 or LMOSLCC2372_1435 or LMOSLCC2372_1066 or LMOSLCC2372_1067 or LMOSLCC2372_1068

30. (R)-S-Lactoylglutathione methylglyoxal-lyase (isomerizing), EC 4.4.1.5
   methylglyoxal + glutathione <=> (R)-S-lactoylglutathionate(1-)  (intracellular)
   Genes: LMOSLCC2372_0410 or LMOSLCC2372_2236

31. Succinate:ubiquinone oxidoreductase, EC 1.3.5.1
   succinate(2-) + Ubiquinone <=> Ubiquinol + fumarate(2-)  (intracellular)
   Genes: LMOSLCC2372_0356

32. (S)-malate hydro-lyase (fumarate-forming), EC 4.2.1.2
   H2O + fumarate(2-) <=> (S)-malate  (intracellular)
   Genes: LMOSLCC2372_2293

Subsystem: Pyruvate metabolism